Path2Models BMID000000141795: Nitrotoluene degradation
Organism: Thermococcus gammatolerans (strain DSM 15229 / JCM 11827 / EJ3)
1 reaction and 8 genes.
The model assigns no subsystems; reactions are grouped by the KEGG pathway of their KEGG reaction, so a group may be only a fragment of its pathway. Arrows are two-way because the pipeline did not curate directions.

1. R08034, EC 1.12.7.2, 1.12.99.6, 1.2.7.1, 1.2.7.4, 1.2.99.2, 2.1.1.245
   2,4-Diamino-6-nitrotoluene <=> 2,4-Diamino-6-hydroxylaminotoluene  (intracellular)
   Genes: porB or porA or porD or TGAM_RS01335 or porA or TGAM_RS01350 or TGAM_RS01255 or TGAM_RS04200 or cooS
   KEGG R08034